cis-vaccenate biosynthesis in Nostoc punctiforme
Subsystem of Nostoc-punctiforme (paromita98/RECONSTRUCTION-OF-GENOME-SCALE-METABOLIC-MODEL), a genome-scale metabolic model of Nostoc punctiforme. It holds 52 reactions and 11 genes.

reaction | equation | compartment | EC | gene rule | PMID
Dodecanoyl-[acyl-carrier protein]:malonyl-CoA C-acyltransferase(decarboxylating, oxoacyl- and enoyl-reducing) | H+ + NADH + (2E)-Dodecenoyl-[acp] -> NAD + Dodecanoyl-ACP | cytosol | 2.3.1.86 | NC_010628_1_2510879_2509419 or NC_010628_1_6814523_6813759 or NC_010628_1_7824676_7826193 | -
dodecanoyl-[acyl-carrier-protein]:malonyl-[acyl-carrier-protein] C-acyltransferase (decarboxylating) | H+ + Dodecanoyl-ACP + Malonyl-acyl-carrierprotein- -> CO2 + 3-oxotetradecanoyl-acp + ACP | cytosol | 2.3.1.179, 2.3.1.41 | NC_010628_1_144426_145388 or NC_010628_1_2510879_2509419 or NC_010628_1_2513882_2512920 or NC_010628_1_2515293_2514070 or NC_010628_1_4586763_4587887 or NC_010628_1_5668070_5666844 or NC_010628_1_7824676_7826193 | -
(3R)-3-Hydroxytetradecanoyl-[acyl-carrier-protein]:NADP+ oxidoreductase | NADP + HMA <-> H+ + NADPH + 3-oxotetradecanoyl-acp | cytosol | 2.3.1.86 | NC_010628_1_2510879_2509419 or NC_010628_1_2895651_2896391 or NC_010628_1_7824676_7826193 | -
Dodecanoyl-[acyl-carrier-protein] hydrolase | H2O + Dodecanoyl-ACP -> H+ + ACP + ddca | cytosol | 3.1.2.21 | NC_010628_1_1769438_1766838 or NC_010628_1_612403_610106 | -
(3R)-3-Hydroxybutanoyl-[acyl-carrier-protein] hydro-lyase | (R)-3-Hydroxybutanoyl-[acyl-carrier protein] -> H2O + But-2-enoyl-[acyl-carrier protein] | cytosol | 4.2.1.59, 4.2.1.58, 4.2.1.60, 4.2.1.61 | - | -
Butyryl-[acyl-carrier protein]:malonyl-CoA C-acyltransferase(decarboxylating, oxoacyl- and enoyl-reducing) | H+ + NADH + But-2-enoyl-[acyl-carrier protein] -> NAD + Butyryl-ACP | cytosol | 2.3.1.86 | NC_010628_1_2510879_2509419 or NC_010628_1_6814523_6813759 or NC_010628_1_7824676_7826193 | -
butyryl-[acyl-carrier protein]:malonyl-[acyl-carrier-protein] C-acyltransferase (decarboxylating) | H+ + Butyryl-ACP + Malonyl-acyl-carrierprotein- -> CO2 + 3-Oxohexanoyl-[acp] + ACP | cytosol | 2.3.1.179, 2.3.1.41 | NC_010628_1_144426_145388 or NC_010628_1_2510879_2509419 or NC_010628_1_2513882_2512920 or NC_010628_1_2515293_2514070 or NC_010628_1_4586763_4587887 or NC_010628_1_5668070_5666844 or NC_010628_1_7824676_7826193 | -
(3R)-3-Hydroxyhexanoyl-[acyl-carrier-protein]:NADP+ oxidoreductase | NADP + D-3-Hydroxyhexanoyl-[acp] <-> H+ + NADPH + 3-Oxohexanoyl-[acp] | cytosol | 2.3.1.86 | NC_010628_1_2510879_2509419 or NC_010628_1_2895651_2896391 or NC_010628_1_7824676_7826193 | -
3-hydroxyacyl-[acyl-carrier-protein] dehydratase (n-C4:0) | (R)-3-Hydroxyacyl-[acyl-carrier protein] <-> H2O + But-2-enoyl-[acyl-carrier protein] | cytosol | 4.2.1.59, 4.2.1.58, 4.2.1.60, 4.2.1.61 | - | -
(3R)-3-Hydroxybutanoyl-[acyl-carrier-protein] hydro-lyase | D-3-Hydroxyhexanoyl-[acp] <-> H2O + (2E)-Hexenoyl-[acp] | cytosol | 2.3.1.86 | NC_010628_1_2510879_2509419 or NC_010628_1_7824676_7826193 | -
Hexanoyl-[acyl-carrier protein]:malonyl-CoA C-acyltransferase(decarboxylating, oxoacyl- and enoyl-reducing) | H+ + NADH + (2E)-Hexenoyl-[acp] -> NAD + Hexanoyl-ACP | cytosol | 2.3.1.86 | NC_010628_1_2510879_2509419 or NC_010628_1_6814523_6813759 or NC_010628_1_7824676_7826193 | -
hexanoyl-[acyl-carrier protein]:malonyl-[acyl-carrier-protein] C-acyltransferase (decarboxylating) | H+ + Hexanoyl-ACP + Malonyl-acyl-carrierprotein- -> CO2 + 3-oxooctanoyl-acp + ACP | cytosol | 2.3.1.179, 2.3.1.41 | NC_010628_1_144426_145388 or NC_010628_1_2510879_2509419 or NC_010628_1_2513882_2512920 or NC_010628_1_2515293_2514070 or NC_010628_1_4586763_4587887 or NC_010628_1_5668070_5666844 or NC_010628_1_7824676_7826193 | -
(3R)-3-Hydroxyoctanoyl-[acyl-carrier-protein]:NADP+ oxidoreductase | NADP + (R)-3-Hydroxyoctanoyl-[acyl-carrier protein] <-> H+ + NADPH + 3-oxooctanoyl-acp | cytosol | 2.3.1.86 | NC_010628_1_2510879_2509419 or NC_010628_1_2895651_2896391 or NC_010628_1_7824676_7826193 | -
(3R)-3-Hydroxypalmitoyl-[acyl-carrier-protein] hydro-lyase | R-3-hydroxypalmitoyl-acyl-carrierprotein- <-> H2O + (2E)-Hexadecenoyl-[acp] | cytosol | 2.3.1.86 | NC_010628_1_2510879_2509419 or NC_010628_1_7824676_7826193 | -
Hexadecanoyl-[acyl-carrier protein]:malonyl-CoA C-acyltransferase(decarboxylating, oxoacyl- and enoyl-reducing) | H+ + NADH + (2E)-Hexadecenoyl-[acp] -> NAD + hexadecanoyl-acp | cytosol | 2.3.1.86 | NC_010628_1_2510879_2509419 or NC_010628_1_6814523_6813759 or NC_010628_1_7824676_7826193 | -
trans hexadecenoyl-[acp] reductase | H+ + NADH + (2E)-Hexadecenoyl-[acp] -> NAD + Palmitoyl-ACP | cytosol | 1.3.1.9 | NC_010628_1_6814523_6813759 | -
(3R)-3-Hydroxybutanoyl-[acyl-carrier-protein] hydro-lyase | (R)-3-Hydroxyoctanoyl-[acyl-carrier protein] -> H2O + (2E)-Octenoyl-[acp] | cytosol | 2.3.1.86 | NC_010628_1_2510879_2509419 or NC_010628_1_7824676_7826193 | -
Octanoyl-[acyl-carrier protein]:malonyl-CoA C-acyltransferase(decarboxylating, oxoacyl- and enoyl-reducing) | H+ + NADH + (2E)-Octenoyl-[acp] -> NAD + Octanoyl-ACP | cytosol | 2.3.1.86 | NC_010628_1_2510879_2509419 or NC_010628_1_6814523_6813759 or NC_010628_1_7824676_7826193 | -
Octanoyl-[acyl-carrier protein]:malonyl-[acyl-carrier-protein] C-acyltransferase (decarboxylating) | H+ + Octanoyl-ACP + Malonyl-acyl-carrierprotein- -> CO2 + 3-oxodecanoyl-acp + ACP | cytosol | 2.3.1.179, 2.3.1.41 | NC_010628_1_144426_145388 or NC_010628_1_2510879_2509419 or NC_010628_1_2513882_2512920 or NC_010628_1_2515293_2514070 or NC_010628_1_4586763_4587887 or NC_010628_1_5668070_5666844 or NC_010628_1_7824676_7826193 | -
(3R)-3-Hydroxydecanoyl-[acyl-carrier-protein]:NADP+ oxidoreductase | H+ + NADPH + 3-oxodecanoyl-acp -> NADP + (R)-3-Hydroxydecanoyl-[acyl-carrier protein] | cytosol | 2.3.1.86 | NC_010628_1_2510879_2509419 or NC_010628_1_2895651_2896391 or NC_010628_1_7824676_7826193 | -
(3R)-3-Hydroxybutanoyl-[acyl-carrier-protein] hydro-lyase | (R)-3-Hydroxydecanoyl-[acyl-carrier protein] <-> H2O + (2E)-Decenoyl-[acp] | cytosol | 2.3.1.86 | NC_010628_1_2510879_2509419 or NC_010628_1_7824676_7826193 | -
Decanoyl-[acyl-carrier protein]:malonyl-CoA C-acyltransferase(decarboxylating, oxoacyl- and enoyl-reducing) | H+ + NADH + (2E)-Decenoyl-[acp] -> NAD + Decanoyl-ACP | cytosol | 2.3.1.86 | NC_010628_1_2510879_2509419 or NC_010628_1_6814523_6813759 or NC_010628_1_7824676_7826193 | -
Decanoyl-[acyl-carrier protein]:malonyl-[acyl-carrier-protein] C-acyltransferase (decarboxylating) | H+ + Decanoyl-ACP + Malonyl-acyl-carrierprotein- -> CO2 + 3-oxododecanoyl-acp + ACP | cytosol | 2.3.1.179, 2.3.1.41 | NC_010628_1_144426_145388 or NC_010628_1_2510879_2509419 or NC_010628_1_2513882_2512920 or NC_010628_1_2515293_2514070 or NC_010628_1_4586763_4587887 or NC_010628_1_5668070_5666844 or NC_010628_1_7824676_7826193 | -
(3R)-3-Hydroxydodecanoyl-[acyl-carrier-protein]:NADP+ oxidoreductase | NADP + D-3-Hydroxydodecanoyl-[acp] <-> H+ + NADPH + 3-oxododecanoyl-acp | cytosol | 2.3.1.86 | NC_010628_1_2510879_2509419 or NC_010628_1_2895651_2896391 or NC_010628_1_7824676_7826193 | -
fatty-acyl-ACP hydrolase | H2O + Decanoyl-ACP -> H+ + ACP + Decanoate | cytosol | 3.1.2.14 | - | -
fatty-acyl-ACP hydrolase | H2O + Octanoyl-ACP -> H+ + ACP + octanoate | cytosol | 3.1.2.14 | - | -
(3R)-3-Hydroxypalmitoyl-[acyl-carrier-protein] hydro-lyase | HMA <-> H2O + (2E)-Tetradecenoyl-[acp] | cytosol | 2.3.1.86 | NC_010628_1_2510879_2509419 or NC_010628_1_7824676_7826193 | -
Tetradecanoyl-[acyl-carrier protein]:malonyl-CoA C-acyltransferase(decarboxylating, oxoacyl- and enoyl-reducing) | H+ + NADH + (2E)-Tetradecenoyl-[acp] -> NAD + Myristoyl-ACP | cytosol | 2.3.1.86 | NC_010628_1_2510879_2509419 or NC_010628_1_6814523_6813759 or NC_010628_1_7824676_7826193 | -
Tetradecanoyl-[acyl-carrier protein]:malonyl-[acyl-carrier-protein] C-acyltransferase (decarboxylating) | H+ + Myristoyl-ACP + Malonyl-acyl-carrierprotein- -> CO2 + 3-oxohexadecanoyl-acp + ACP | cytosol | 2.3.1.179, 2.3.1.41 | NC_010628_1_144426_145388 or NC_010628_1_2510879_2509419 or NC_010628_1_2513882_2512920 or NC_010628_1_2515293_2514070 or NC_010628_1_4586763_4587887 or NC_010628_1_5668070_5666844 or NC_010628_1_7824676_7826193 | -
(3R)-3-Hydroxypalmitoyl-[acyl-carrier-protein]:NADP+ oxidoreductase | NADP + R-3-hydroxypalmitoyl-acyl-carrierprotein- <-> H+ + NADPH + 3-oxohexadecanoyl-acp | cytosol | 2.3.1.86 | NC_010628_1_2510879_2509419 or NC_010628_1_2895651_2896391 or NC_010628_1_7824676_7826193 | -
fatty-acyl-ACP hydrolase | H2O + Myristoyl-ACP -> H+ + ACP + Myristic acid | cytosol | 3.1.2.14 | - | -
(3R)-3-Hydroxybutanoyl-[acyl-carrier protein]:NADP+ oxidoreductase | NADP + (R)-3-Hydroxybutanoyl-[acyl-carrier protein] <-> H+ + NADPH + Acetoacetyl-ACP | cytosol | 2.3.1.86 | NC_010628_1_2510879_2509419 or NC_010628_1_2895651_2896391 or NC_010628_1_7824676_7826193 | -
Acyl-[acyl-carrier-protein]:malonyl-[acyl-carrier-protein] C-acyltransferase (decarboxylating) | H+ + Malonyl-acyl-carrierprotein- + Acetyl-ACP -> CO2 + Acetoacetyl-ACP + ACP | cytosol | 2.3.1.179, 2.3.1.41 | NC_010628_1_144426_145388 or NC_010628_1_2510879_2509419 or NC_010628_1_2513882_2512920 or NC_010628_1_2515293_2514070 or NC_010628_1_4586763_4587887 or NC_010628_1_5668070_5666844 or NC_010628_1_7824676_7826193 | -
acyl-[acyl-carrier-protein]:NAD+ oxidoreductase | H+ + NADH + trans-2,3-Dehydroacyl-[acyl-carrier protein] -> NAD + Acyl-[acyl-carrier protein] | cytosol | 1.3.1.9 | NC_010628_1_6814523_6813759 | -
(3R)-3-Hydroxypalmitoyl-[acyl-carrier protein] hydro-lyase | R-3-hydroxypalmitoyl-acyl-carrierprotein- <-> H2O + 2-Hexadecenoyl-[acyl-carrier protein] | cytosol | 4.2.1.59, 4.2.1.58, 4.2.1.60, 4.2.1.61 | - | -
rxn07579 | H+ + NADH + (2E)-Octadecenoyl-[acp] -> NAD + Stearoyl-[acyl-carrier protein] | cytosol | 1.3.1.9 | NC_010628_1_6814523_6813759 | -
RXN-9548 | H2O + Stearoyl-[acyl-carrier protein] -> H+ + ACP + ocdca | cytosol | 3.1.2.14 | - | -
3-oxoacyl-[acyl-carrier-protein] reductase (n-C12:1) | H+ + NADPH + 3-oxo-cis-dodec-5-enoyl-[acyl-carrier protein] <-> NADP + (R)-3-hydroxy-cis-dodec-5-enoyl-[acyl-carrier protein] | cytosol | 1.1.1.100 | NC_010628_1_2895651_2896391 | -
3-hydroxyacyl-[acyl-carrier-protein] dehydratase (n-C12:1) | (R)-3-hydroxy-cis-dodec-5-enoyl-[acyl-carrier protein] -> H2O + trans-3-cis-5-dodecenoyl-[acyl-carrier protein] | cytosol | 4.2.1.59, 4.2.1.58, 4.2.1.60, 4.2.1.61 | - | -
enoyl-[acyl-carrier-protein] reductase (NADH) (n-C12:1) | H+ + NADH + trans-3-cis-5-dodecenoyl-[acyl-carrier protein] <-> NAD + cis-dodec-5-enoyl-[acyl-carrier protein] | cytosol | 1.3.1.9 | NC_010628_1_6814523_6813759 | -
3-oxoacyl-[acyl-carrier-protein] reductase (n-C14:1) | H+ + NADPH + 3-oxo-cis-myristol-7-eoyl-[acyl-carrier protein] <-> NADP + (R)-3-hydroxy-cis-myristol-7-eoyl-[acyl-carrier protein] | cytosol | 1.1.1.100 | NC_010628_1_2895651_2896391 | -
3-hydroxyacyl-[acyl-carrier-protein] dehydratase (n-C14:1) | (R)-3-hydroxy-cis-myristol-7-eoyl-[acyl-carrier protein] -> H2O + trans-3-cis-7-myristoleoyl-[acyl-carrier protein] | cytosol | 4.2.1.59, 4.2.1.58, 4.2.1.60, 4.2.1.61 | - | -
enoyl-[acyl-carrier-protein] reductase (NADH) (n-C14:1) | H+ + NADH + trans-3-cis-7-myristoleoyl-[acyl-carrier protein] <-> NAD + Tetradecenoyl-ACP | cytosol | 1.3.1.9 | NC_010628_1_6814523_6813759 | -
3-oxoacyl-[acyl-carrier-protein] reductase (n-C16:1) | H+ + NADPH + 3-oxo-cis-palm-9-eoyl-[acyl-carrier protein] <-> NADP + (R)-3-hydroxy-cis-palm-9-eoyl-[acyl-carrier protein] | cytosol | 1.1.1.100 | NC_010628_1_2895651_2896391 | -
3-hydroxyacyl-[acyl-carrier-protein] dehydratase (n-C16:1) | (R)-3-hydroxy-cis-palm-9-eoyl-[acyl-carrier protein] -> H2O + trans-3-cis-9-palmitoleoyl-[acyl-carrier protein] | cytosol | 4.2.1.59, 4.2.1.58, 4.2.1.60, 4.2.1.61 | - | -
enoyl-[acyl-carrier-protein] reductase (NADH) (n-C16:1) | H+ + NADH + trans-3-cis-9-palmitoleoyl-[acyl-carrier protein] <-> NAD + Hexadecenoyl-ACP | cytosol | 1.3.1.9 | NC_010628_1_6814523_6813759 | -
3-oxoacyl-[acyl-carrier-protein] reductase (n-C18:0) | H+ + NADPH + 3-Oxooctadecanoyl-[acyl-carrier protein] <-> NADP + R-3-Hydroxyoctadecanoyl-acyl-carrierprotein- | cytosol | 1.1.1.100 | NC_010628_1_2895651_2896391 | -
3-hydroxyacyl-[acyl-carrier-protein] dehydratase (n-C18:0) | R-3-Hydroxyoctadecanoyl-acyl-carrierprotein- -> H2O + trans-octadec-2-enoyl-[acyl-carrier protein] | cytosol | 4.2.1.59, 4.2.1.58, 4.2.1.60, 4.2.1.61 | - | -
3-oxoacyl-[acyl-carrier-protein] reductase (n-C18:1) | H+ + NADPH + 3-oxo-cis-vacc-11-enoyl-[acyl-carrier protein] <-> NADP + (R)-3-hydroxy-cis-vacc-11-enoyl-[acyl-carrier protein] | cytosol | 1.1.1.100 | NC_010628_1_2895651_2896391 | -
3-hydroxyacyl-[acyl-carrier-protein] dehydratase (n-C18:1) | (R)-3-hydroxy-cis-vacc-11-enoyl-[acyl-carrier protein] -> H2O + trans-3-cis-11-vacceoyl-[acyl-carrier protein] | cytosol | 4.2.1.59, 4.2.1.58, 4.2.1.60, 4.2.1.61 | - | -
enoyl-[acyl-carrier-protein] reductase (NADH) (n-C18:1) | H+ + NADH + trans-3-cis-11-vacceoyl-[acyl-carrier protein] <-> NAD + Octadecenoyl-ACP | cytosol | 1.3.1.9 | NC_010628_1_6814523_6813759 | -
fatty-acyl-ACP hydrolase | H2O + Octadecanoyl-ACP -> H+ + ACP + ocdca | cytosol | 3.1.2.14 | - | -

Genes: NC_010628_1_2510879_2509419, NC_010628_1_6814523_6813759, NC_010628_1_7824676_7826193, NC_010628_1_2895651_2896391, NC_010628_1_144426_145388, NC_010628_1_2513882_2512920, NC_010628_1_2515293_2514070, NC_010628_1_4586763_4587887, NC_010628_1_5668070_5666844, NC_010628_1_1769438_1766838, NC_010628_1_612403_610106